Glutamate metabolism in Enterococcus asini ATCC 700915
Subsystem of AGORA 1.03 Enterococcus asini ATCC 700915, a genome-scale metabolic model of Enterococcus asini ATCC 700915. It holds 5 reactions and 9 genes.

1. glutamate racemase, EC 5.1.1.3
   D-Glutamate <-> L-glutamate(1-)  (cytosol)
   Genes: 1158606.3.peg.922

2. Glutamine Synthetase, EC 6.3.1.2
   ATP + L-glutamate(1-) + Ammonium -> ADP + L-glutamine + H+ + phosphate  (cytosol)
   Genes: 1158606.3.peg.389

3. L-Glutamate:NADP+ oxidoreductase (transaminating)
   2 L-glutamate(1-) + NADP+ <-> 2-Oxoglutarate + L-glutamine + H+ + NADPH  (cytosol)
   Genes: g.30358.CDS.1875 and (g.30358.CDS.466 or g.30358.CDS.1553)

4. glutamate dehydrogenase (NADP), EC 1.4.1.13, 1.4.1.3, 1.4.1.4
   L-glutamate(1-) + H2O + NADP+ <-> 2-Oxoglutarate + H+ + NADPH + Ammonium  (cytosol)
   Genes: 1158606.3.peg.529

5. glutamate synthase (NADPH), EC 1.4.1.13
   2-Oxoglutarate + L-glutamine + H+ + NADPH -> 2 L-glutamate(1-) + NADP+  (cytosol)
   Genes: 1158606.3.peg.1424 or 1158606.3.peg.1425 or 1158606.3.peg.447